Glycolysis / Gluconeogenesis;Carbon fixation in Chlamydomonas reinhardtii
Subsystem of iCre1355_mixo (FarukEfe/McMasterU-iGEM-2025-Modelling), a genome-scale metabolic model of Chlamydomonas reinhardtii. It holds 8 reactions and 12 genes.

- 3-Phospho-D-glyceroyl phosphate + ADP <=> 3-Phospho-D-glycerate + ATP in the flagellum. phosphoglycerate kinase, flagellar (EC 2.7.2.3), no gene assigned.
- 3-Phospho-D-glyceroyl phosphate + ADP <=> 3-Phospho-D-glycerate + ATP in the chloroplast. phosphoglycerate kinase, chloroplast (EC 2.7.2.3), encoded by Cre11.g467770.t1.1.
- 3-Phospho-D-glycerate + ATP <=> 3-Phospho-D-glyceroyl phosphate + ADP in the cytosol. phosphoglycerate kinase (EC 2.7.2.3), encoded by Cre07.g354250.t1.2.
- 3-Phospho-D-glyceroyl phosphate + ADP <=> 3-Phospho-D-glycerate + ATP in the mitochondria. phosphoglycerate kinase, mitochondrial (EC 2.7.2.3), no gene assigned.
- Dihydroxyacetone phosphate <=> D-glyceraldehyde 3-phosphate in the chloroplast. triosephosphate isomerase (EC 5.3.1.1), encoded by Cre01.g029300.t1.2.
- ADP + H+ + Phosphoenolpyruvate => ATP + Pyruvate in the cytosol. pyruvate kinase (EC 2.7.1.40), encoded by Cre12.g533550.t1.1 or Cre06.g280950.t1.2 or Cre10.g426292.t1.1 or Cre05.g234700.t1.1 or Cre03.g144847.t1.1 or Cre02.g147900.t1.1 or Cre02.g147900.t2.1 or Cre02.g147900.t3.1 or Cre02.g147900.t4.1.
- ADP + H+ + Phosphoenolpyruvate => ATP + Pyruvate in the flagellum. pyruvate kinase, flagellar (EC 2.7.1.40), encoded by Cre12.g533550.t1.1 or Cre10.g426292.t1.1 or Cre05.g234700.t1.1 or Cre03.g144847.t1.1 or Cre02.g147900.t1.1 or Cre02.g147900.t2.1 or Cre02.g147900.t3.1 or Cre02.g147900.t4.1.
- ADP + H+ + Phosphoenolpyruvate => ATP + Pyruvate in the mitochondria. pyruvate kinase, mitochondrial (EC 2.7.1.40), encoded by Cre12.g533550.t1.1 or Cre10.g426292.t1.1 or Cre05.g234700.t1.1 or Cre03.g144847.t1.1 or Cre02.g147900.t1.1 or Cre02.g147900.t2.1 or Cre02.g147900.t3.1 or Cre02.g147900.t4.1.

Genes: Cre11.g467770.t1.1, Cre07.g354250.t1.2, Cre01.g029300.t1.2, Cre12.g533550.t1.1, Cre06.g280950.t1.2, Cre10.g426292.t1.1, Cre05.g234700.t1.1, Cre03.g144847.t1.1, Cre02.g147900.t1.1, Cre02.g147900.t2.1, Cre02.g147900.t3.1, Cre02.g147900.t4.1